Path2Models BMID000000140585: Biosynthesis of ansamycins
Organism: Francisella tularensis subsp. tularensis (strain WY96-3418)
1 reaction and 1 gene.
The model assigns no subsystems; reactions are grouped by the KEGG pathway of their KEGG reaction, so a group may be only a fragment of its pathway. Arrows are two-way because the pipeline did not curate directions.

reaction | equation | compartment | EC | gene rule | PMID
MNXR60191_i: sedoheptulose-7-phosphate:D-glyceraldehyde-3-phosphate glycolaldehydetransferase | sedoheptulose 7-phosphate(2-) + 1-deoxy-1-imino-D-erythrose 4-phosphate <=> 3-amino-3-deoxy-D-fructose 6-phosphate + D-ribose 5-phosphate | intracellular | 2.2.1.-, 2.2.1.1 | FTW_0522 | -